Citrate cycle (TCA cycle) in Porphyromonas gingivalis 381
Subsystem of 1403335.5 (emmamglass/PATHGENN), a genome-scale metabolic model of Porphyromonas gingivalis 381. It holds 4 reactions and 7 genes.
The model file names no subsystems; reactions are grouped by the subsystem or pathway that their identifiers have in BiGG, VMH, KEGG or MetaCyc, so a group may be only a fragment of its pathway.
The model names genes by KEGG entries, such as pgn:PGN_0497. These are probably homologs, not this organism's own genes.

reaction | equation | compartment | EC | gene rule | PMID
rxn30643_c: Complex_II | Succinate + Q ⇌ Fumarate + QH2 | cytosol | 1.3.5.1 | pgn:PGN_0497 or pgn:PGN_0498 or pgn:PGN_0496 | -
rxn33856_c: Fumarate Hydratase | L-Malate ⇌ H2O + Fumarate | cytosol | 4.2.1.2 | pgn:PGN_0893 | -
rxn28116_c: Pyruvic Carboxylase | ATP + Pyruvate + H2CO3 → ADP + Phosphate + Oxaloacetate + H+ | cytosol | 6.4.1.1 | pgn:PGN_0351 or pgi:PG_0249 | -
rxn34245_c: Malate Dehydrogenase (Nad) | NAD + L-Malate ⇌ NADH + Oxaloacetate + H+ | cytosol | 1.1.1.299, 1.1.1.37 | pgn:PGN_1880 | -

Genes: pgn:PGN_0497, pgn:PGN_0498, pgn:PGN_0496, pgn:PGN_0351, pgi:PG_0249, pgn:PGN_1880, pgn:PGN_0893